One subsystem of Path2Models BMID000000142706, a genome-scale metabolic model of Lactococcus lactis subsp. lactis (strain CV56): 42 reactions and 13 genes.
The model assigns no subsystems; reactions are grouped by the KEGG pathway of their KEGG reaction, so a group may be only a fragment of its pathway. Arrows are two-way because the pipeline did not curate directions.

1. Hexadecanoyl-[acyl-carrier protein]:malonyl-CoA C-acyltransferase(decarboxylating, oxoacyl- and enoyl-reducing), EC 1.3.1.9, 2.3.1.86
   H(+) + NADH(2-) + trans-Hexadec-2-enoyl-[acp] <=> NAD(+) + palmitoyl-[acyl-carrier protein]  (intracellular)
   Genes: CVCAS_1719 or CVCAS_0475
   KEGG R04969

2. R07762, EC 2.3.1.179, 2.3.1.199, 2.3.1.41
   CO(2) + 3-Oxostearoyl-[acp] + holo-[acyl-carrier protein] <=> carboxyacetyl-[acyl-carrier protein] + palmitoyl-[acyl-carrier protein]  (intracellular)
   Genes: CVCAS_0738
   KEGG R07762

3. Hexadecanoyl-[acyl-carrier protein:malonyl-CoA C-acyltransferase(decarboxylating, oxoacyl- and enoyl-reducing and thioester-hydrolysing), EC 1.3.1.10, 2.3.1.85
   H(+) + trans-Hexadec-2-enoyl-[acp] + NADPH <=> NADP(+) + palmitoyl-[acyl-carrier protein]  (intracellular)
   Genes: CVCAS_0475 or CVCAS_1719
   KEGG R04970

4. R07763, EC 1.1.1.100
   H(+) + 3-Oxostearoyl-[acp] + NADPH <=> 3-Hydroxyoctadecanoyl-[acp] + NADP(+)  (intracellular)
   Genes: CVCAS_0737 or CVCAS_0759 or CVCAS_1718
   KEGG R07763

5. R07764, EC 4.2.1.134
   H2O + (2E)-Octadecenoyl-[acp] <=> 3-Hydroxyoctadecanoyl-[acp]  (intracellular)
   Genes: CVCAS_0740
   KEGG R07764

6. (3R)-3-Hydroxypalmitoyl-[acyl-carrier-protein]:NADP+ oxidoreductase, EC 1.1.1.100, 2.3.1.85, 2.3.1.86
   H(+) + 3-oxopalmitoyl-[acyl-carrier protein] + NADPH <=> (3R)-3-Hydroxypalmitoyl-[acyl-carrier protein] + NADP(+)  (intracellular)
   Genes: CVCAS_0737 or CVCAS_0759 or CVCAS_1718
   KEGG R04543

7. (3R)-3-Hydroxypalmitoyl-[acyl-carrier-protein] hydro-lyase, EC 2.3.1.85, 2.3.1.86, 4.2.1.59, 4.2.1.61
   H2O + trans-Hexadec-2-enoyl-[acp] <=> (3R)-3-Hydroxypalmitoyl-[acyl-carrier protein]  (intracellular)
   Genes: CVCAS_0740
   KEGG R04544

8. (3R)-3-Hydroxytetradecanoyl-[acyl-carrier-protein]:NADP+ oxidoreductase, EC 1.1.1.100, 2.3.1.85, 2.3.1.86
   H(+) + 3-Oxotetradecanoyl-[acp] + NADPH <=> (3R)-3-Hydroxytetradecanoyl-[acyl-carrier protein] + NADP(+)  (intracellular)
   Genes: CVCAS_0737 or CVCAS_0759 or CVCAS_1718
   KEGG R04566

9. (3R)-3-Hydroxypalmitoyl-[acyl-carrier-protein] hydro-lyase, EC 2.3.1.85, 2.3.1.86, 4.2.1.59, 4.2.1.61
   H2O + trans-Tetradec-2-enoyl-[acp] <=> (3R)-3-Hydroxytetradecanoyl-[acyl-carrier protein]  (intracellular)
   Genes: CVCAS_0740
   KEGG R04568

10. (3R)-3-Hydroxydodecanoyl-[acyl-carrier-protein]:NADP+ oxidoreductase, EC 1.1.1.100, 2.3.1.85, 2.3.1.86
   H(+) + 3-Oxododecanoyl-[acp] + NADPH <=> (R)-3-Hydroxydodecanoyl-[acp] + NADP(+)  (intracellular)
   Genes: CVCAS_0737 or CVCAS_0759 or CVCAS_1718
   KEGG R04964

11. (3R)-3-Hydroxybutanoyl-[acyl-carrier-protein] hydro-lyase, EC 2.3.1.85, 2.3.1.86, 4.2.1.58, 4.2.1.59, 4.2.1.60, 4.2.1.61
   H2O + trans-Dodec-2-enoyl-[acp] <=> (R)-3-Hydroxydodecanoyl-[acp]  (intracellular)
   Genes: CVCAS_0740
   KEGG R04965

12. (3R)-3-Hydroxydecanoyl-[acyl-carrier-protein]:NADP+ oxidoreductase, EC 1.1.1.100, 2.3.1.85, 2.3.1.86
   H(+) + 3-Oxodecanoyl-[acp] + NADPH <=> (3R)-3-Hydroxydecanoyl-[acyl-carrier protein] + NADP(+)  (intracellular)
   Genes: CVCAS_0737 or CVCAS_0759 or CVCAS_1718
   KEGG R04534

13. (3R)-3-Hydroxybutanoyl-[acyl-carrier-protein] hydro-lyase, EC 2.3.1.85, 2.3.1.86, 4.2.1.58, 4.2.1.59, 4.2.1.60, 4.2.1.61
   H2O + trans-Dec-2-enoyl-[acp] <=> (3R)-3-Hydroxydecanoyl-[acyl-carrier protein]  (intracellular)
   Genes: CVCAS_0740
   KEGG R04535

14. (3R)-3-Hydroxyoctanoyl-[acyl-carrier-protein]:NADP+ oxidoreductase, EC 1.1.1.100, 2.3.1.85, 2.3.1.86
   H(+) + 3-Oxooctanoyl-[acp] + NADPH <=> (3R)-3-Hydroxyoctanoyl-[acyl-carrier protein] + NADP(+)  (intracellular)
   Genes: CVCAS_0737 or CVCAS_0759 or CVCAS_1718
   KEGG R04536

15. (3R)-3-Hydroxybutanoyl-[acyl-carrier-protein] hydro-lyase, EC 2.3.1.85, 2.3.1.86, 4.2.1.58, 4.2.1.59, 4.2.1.61
   H2O + trans-Oct-2-enoyl-[acp] <=> (3R)-3-Hydroxyoctanoyl-[acyl-carrier protein]  (intracellular)
   Genes: CVCAS_0740
   KEGG R04537

16. (3R)-3-Hydroxyhexanoyl-[acyl-carrier-protein]:NADP+ oxidoreductase, EC 1.1.1.100, 2.3.1.85, 2.3.1.86
   H(+) + 3-Oxohexanoyl-[acp] + NADPH <=> (R)-3-Hydroxyhexanoyl-[acp] + NADP(+)  (intracellular)
   Genes: CVCAS_0737 or CVCAS_0759 or CVCAS_1718
   KEGG R04953

17. (3R)-3-Hydroxybutanoyl-[acyl-carrier-protein] hydro-lyase, EC 2.3.1.85, 2.3.1.86, 4.2.1.58, 4.2.1.59
   H2O + trans-Hex-2-enoyl-[acp] <=> (R)-3-Hydroxyhexanoyl-[acp]  (intracellular)
   Genes: CVCAS_0740
   KEGG R04954

18. (3R)-3-Hydroxybutanoyl-[acyl-carrier protein]:NADP+ oxidoreductase, EC 1.1.1.100, 2.3.1.85, 2.3.1.86
   H(+) + acetoacetyl-[acyl-carrier protein] + NADPH <=> NADP(+) + (3R)-3-Hydroxybutanoyl-[acyl-carrier protein]  (intracellular)
   Genes: CVCAS_0737 or CVCAS_0759 or CVCAS_1718
   KEGG R04533

19. (3R)-3-Hydroxybutanoyl-[acyl-carrier-protein] hydro-lyase, EC 4.2.1.58, 4.2.1.59
   H2O + But-2-enoyl-[acyl-carrier protein] <=> (3R)-3-Hydroxybutanoyl-[acyl-carrier protein]  (intracellular)
   Genes: CVCAS_0740
   KEGG R04428

20. Tetradecanoyl-[acyl-carrier protein]:malonyl-CoA C-acyltransferase(decarboxylating, oxoacyl- and enoyl-reducing and thioester-hydrolysing), EC 1.3.1.10, 2.3.1.85
   H(+) + trans-Tetradec-2-enoyl-[acp] + NADPH <=> NADP(+) + myristoyl-[acyl-carrier protein]  (intracellular)
   Genes: CVCAS_0475 or CVCAS_1719
   KEGG R04967

21. Tetradecanoyl-[acyl-carrier protein]:malonyl-CoA C-acyltransferase(decarboxylating, oxoacyl- and enoyl-reducing), EC 1.3.1.9, 2.3.1.86
   H(+) + NADH(2-) + trans-Tetradec-2-enoyl-[acp] <=> myristoyl-[acyl-carrier protein] + NAD(+)  (intracellular)
   Genes: CVCAS_1719 or CVCAS_0475
   KEGG R04966

22. Tetradecanoyl-[acyl-carrier protein]:malonyl-[acyl-carrier-protein] C-acyltransferase (decarboxylating), EC 2.3.1.179, 2.3.1.180, 2.3.1.41, 2.3.1.85, 2.3.1.86
   CO(2) + 3-oxopalmitoyl-[acyl-carrier protein] + holo-[acyl-carrier protein] <=> carboxyacetyl-[acyl-carrier protein] + myristoyl-[acyl-carrier protein]  (intracellular)
   Genes: CVCAS_0738
   KEGG R04968

23. Acyl-[acyl-carrier-protein]:malonyl-[acyl-carrier-protein] C-acyltransferase (decarboxylating), EC 2.3.1.179, 2.3.1.180, 2.3.1.41, 2.3.1.85, 2.3.1.86
   acetyl-[acyl-carrier protein] + carboxyacetyl-[acyl-carrier protein] <=> acetoacetyl-[acyl-carrier protein] + CO(2) + holo-[acyl-carrier protein]  (intracellular)
   Genes: CVCAS_0734 or CVCAS_0738
   KEGG R04355

24. acetyl-CoA:[acyl-carrier-protein] S-acetyltransferase, EC 2.3.1.179, 2.3.1.180, 2.3.1.38, 2.3.1.41, 2.3.1.85, 2.3.1.86
   CoA + acetyl-[acyl-carrier protein] <=> acetyl-CoA(4-) + holo-[acyl-carrier protein]  (intracellular)
   Genes: CVCAS_0734
   KEGG R01624

25. dodecanoyl-[acyl-carrier-protein]:malonyl-[acyl-carrier-protein] C-acyltransferase (decarboxylating), EC 2.3.1.179, 2.3.1.180, 2.3.1.41, 2.3.1.85, 2.3.1.86
   CO(2) + 3-Oxotetradecanoyl-[acp] + holo-[acyl-carrier protein] <=> carboxyacetyl-[acyl-carrier protein] + a dodecanoyl-[acp]  (intracellular)
   Genes: CVCAS_0738
   KEGG R04726

26. Dodecanoyl-[acyl-carrier protein]:malonyl-CoA C-acyltransferase(decarboxylating, oxoacyl- and enoyl-reducing), EC 1.3.1.9, 2.3.1.86
   H(+) + NADH(2-) + trans-Dodec-2-enoyl-[acp] <=> a dodecanoyl-[acp] + NAD(+)  (intracellular)
   Genes: CVCAS_1719 or CVCAS_0475
   KEGG R04724

27. Dodecanoyl-[acyl-carrier protein]: malonyl-CoA C-acyltransferase(decarboxylating, oxoacyl- and enoyl-reducing and thioester-hydrolysing), EC 1.3.1.10, 2.3.1.85
   H(+) + trans-Dodec-2-enoyl-[acp] + NADPH <=> NADP(+) + a dodecanoyl-[acp]  (intracellular)
   Genes: CVCAS_0475 or CVCAS_1719
   KEGG R04725

28. Decanoyl-[acyl-carrier protein]:malonyl-CoA C-acyltransferase(decarboxylating, oxoacyl- and enoyl-reducing and thioester-hydrolysing), EC 1.3.1.10, 2.3.1.85
   H(+) + trans-Dec-2-enoyl-[acp] + NADPH <=> decanoyl-[acyl-carrier protein] + NADP(+)  (intracellular)
   Genes: CVCAS_0475 or CVCAS_1719
   KEGG R04962

29. Decanoyl-[acyl-carrier protein]:malonyl-CoA C-acyltransferase(decarboxylating, oxoacyl- and enoyl-reducing), EC 1.3.1.9, 2.3.1.86
   H(+) + NADH(2-) + trans-Dec-2-enoyl-[acp] <=> decanoyl-[acyl-carrier protein] + NAD(+)  (intracellular)
   Genes: CVCAS_1719 or CVCAS_0475
   KEGG R04961

30. Decanoyl-[acyl-carrier protein]:malonyl-[acyl-carrier-protein] C-acyltransferase (decarboxylating), EC 2.3.1.179, 2.3.1.180, 2.3.1.41, 2.3.1.85, 2.3.1.86
   CO(2) + 3-Oxododecanoyl-[acp] + holo-[acyl-carrier protein] <=> decanoyl-[acyl-carrier protein] + carboxyacetyl-[acyl-carrier protein]  (intracellular)
   Genes: CVCAS_0738
   KEGG R04963

31. Octanoyl-[acyl-carrier protein]:malonyl-[acyl-carrier-protein] C-acyltransferase (decarboxylating), EC 2.3.1.179, 2.3.1.180, 2.3.1.41, 2.3.1.85, 2.3.1.86
   CO(2) + 3-Oxodecanoyl-[acp] + holo-[acyl-carrier protein] <=> carboxyacetyl-[acyl-carrier protein] + octanoyl-[acyl-carrier protein]  (intracellular)
   Genes: CVCAS_0738
   KEGG R04960

32. hexanoyl-[acyl-carrier protein]:malonyl-[acyl-carrier-protein] C-acyltransferase (decarboxylating), EC 2.3.1.179, 2.3.1.180, 2.3.1.41, 2.3.1.85, 2.3.1.86
   CO(2) + 3-Oxooctanoyl-[acp] + holo-[acyl-carrier protein] <=> carboxyacetyl-[acyl-carrier protein] + Hexanoyl-[acp]  (intracellular)
   Genes: CVCAS_0738
   KEGG R04957

33. Hexanoyl-[acyl-carrier protein]:malonyl-CoA C-acyltransferase(decarboxylating, oxoacyl- and enoyl-reducing), EC 1.3.1.9, 2.3.1.86
   H(+) + NADH(2-) + trans-Hex-2-enoyl-[acp] <=> Hexanoyl-[acp] + NAD(+)  (intracellular)
   Genes: CVCAS_1719 or CVCAS_0475
   KEGG R04955

34. Hexanoyl-[acyl-carrier protein]:oxoacyl- and enoyl-reducing and thioester-hydrolysing), EC 1.3.1.10, 2.3.1.85
   H(+) + trans-Hex-2-enoyl-[acp] + NADPH <=> Hexanoyl-[acp] + NADP(+)  (intracellular)
   Genes: CVCAS_0475 or CVCAS_1719
   KEGG R04956

35. Octanoyl-[acyl-carrier protein]:malonyl-CoA C-acyltransferase(decarboxylating, oxoacyl- and enoyl-reducing and thioester-hydrolysing), EC 1.3.1.10, 2.3.1.85
   H(+) + trans-Oct-2-enoyl-[acp] + NADPH <=> NADP(+) + octanoyl-[acyl-carrier protein]  (intracellular)
   Genes: CVCAS_0475 or CVCAS_1719
   KEGG R04959

36. Butyryl-[acyl-carrier protein]:malonyl-CoA C-acyltransferase(decarboxylating, oxoacyl- and enoyl-reducing and thioester-hydrolysing), EC 1.3.1.10
   H(+) + But-2-enoyl-[acyl-carrier protein] + NADPH <=> Butyryl-[acp] + NADP(+)  (intracellular)
   Genes: CVCAS_0475 or CVCAS_1719
   KEGG R04430

37. Butyryl-[acyl-carrier protein]:malonyl-CoA C-acyltransferase(decarboxylating, oxoacyl- and enoyl-reducing), EC 1.3.1.9, 2.3.1.86
   H(+) + NADH(2-) + But-2-enoyl-[acyl-carrier protein] <=> Butyryl-[acp] + NAD(+)  (intracellular)
   Genes: CVCAS_1719 or CVCAS_0475
   KEGG R04429

38. butyryl-[acyl-carrier protein]:malonyl-[acyl-carrier-protein] C-acyltransferase (decarboxylating), EC 2.3.1.179, 2.3.1.180, 2.3.1.41, 2.3.1.85, 2.3.1.86
   CO(2) + 3-Oxohexanoyl-[acp] + holo-[acyl-carrier protein] <=> carboxyacetyl-[acyl-carrier protein] + Butyryl-[acp]  (intracellular)
   Genes: CVCAS_0738
   KEGG R04952

39. Malonyl-CoA:[acyl-carrier-protein] S-malonyltransferase, EC 2.3.1.0, 2.3.1.39, 2.3.1.85, 2.3.1.86
   CoA + carboxyacetyl-[acyl-carrier protein] <=> malonyl-CoA(5-) + holo-[acyl-carrier protein]  (intracellular)
   Genes: CVCAS_0736
   KEGG R01626

40. Acetyl-CoA:carbon-dioxide ligase (ADP-forming), EC 6.4.1.2
   H(+) + malonyl-CoA(5-) + ADP + phosphate <=> acetyl-CoA(4-) + ATP + bicarbonate  (intracellular)
   Genes: CVCAS_0739 or CVCAS_0742 or CVCAS_0743 or CVCAS_0744
   KEGG R00742

41. Octanoyl-[acyl-carrier protein]:malonyl-CoA C-acyltransferase(decarboxylating, oxoacyl- and enoyl-reducing), EC 1.3.1.9, 2.3.1.86
   H(+) + NADH(2-) + trans-Oct-2-enoyl-[acp] <=> NAD(+) + octanoyl-[acyl-carrier protein]  (intracellular)
   Genes: CVCAS_1719 or CVCAS_0475
   KEGG R04958

42. R07765, EC 1.3.1.93
   H(+) + NADH(2-) + (2E)-Octadecenoyl-[acp] <=> Octadecanoyl-[acyl-carrier protein] + NAD(+)  (intracellular)
   Genes: CVCAS_0475 or CVCAS_1719
   KEGG R07765

Subsystem: Fatty acid biosynthesis